AGORA2 Escherichia coli DEC15E: Glutamate metabolism
Organism: Escherichia coli DEC15E
13 reactions and 20 genes.

reaction | equation | compartment | EC | gene rule | PMID
D-Glutamate hydro-lyase (cyclizing) | D-Glutamate <=> 5-Oxo-D-proline + H2O | cytosol | - | BD72_RS09445 | -
glutamate racemase | D-Glutamate <=> L-glutamate | cytosol | 5.1.1.3 | 868210.3.4807.peg | -
4-aminobutyrate transaminase | 4-Aminobutanoate + 2-Oxoglutarate <=> L-glutamate + Succinic semialdehyde | cytosol | 2.6.1.19 | BD72_RS09290 or BD72_RS16180 | -
L-Alanine Transaminase | 2-Oxoglutarate + L-alanine <=> L-glutamate + Pyruvate | cytosol | 2.6.1.2 | 868210.3.2915.peg | -
ATP:L-glutamate 1-phosphotransferase | ATP + L-glutamate + H+ <=> ADP + L-Glutamyl 1-phosphate | cytosol | - | WP_000111269.1 or BD72_RS07820 | -
Glutamine Synthetase | ATP + L-glutamate + Ammonium => ADP + L-glutamine + H+ + phosphate | cytosol | 6.3.1.2 | 868210.3.4651_18.peg | -
glutaminase | L-glutamine + H2O => L-glutamate + Ammonium | cytosol | 1.4.1.13, 1.4.7.1, 3.5.1.2, 3.5.1.38, 4.3.3.6, 6.3.4.2, 6.3.5.2, 6.3.5.4, 6.3.5.5 | 868210.3.1922.peg or 868210.3.574.peg | -
Glutamate Decarboxylase | L-glutamate + H+ => 4-Aminobutanoate + CO2 | cytosol | 4.1.1.15 | BD72_RS15360 or (WP_000978649.1 or WP_001295380.1) | -
glutamate dehydrogenase (NADP) | L-glutamate + H2O + NADP+ <=> 2-Oxoglutarate + H+ + NADPH + Ammonium | cytosol | 1.4.1.4 | 868210.3.2219_8.peg | -
L-Glutamate:NADP+ oxidoreductase (transaminating) | 2 L-glutamate + NADP+ <=> 2-Oxoglutarate + L-glutamine + H+ + NADPH | cytosol | 1.4.1.13 | (BD72_RS09385 or BD72_RS06310) and BD72_RS06315 | -
glutamate synthase (NADH2) | 2-Oxoglutarate + L-glutamine + H+ + NADH => 2 L-glutamate + NAD+ | cytosol | 1.4.1.13 | 868210.3.3896_1.peg or 868210.3.3897_2.peg | -
1-pyrroline-5-carboxylate dehydrogenase | 1-Pyrroline-5-carboxylate + 2 H2O + NAD+ => L-glutamate + H+ + NADH | cytosol | 1.5.1.12 | BD72_RS18275 | -
1-pyrroline-5-carboxylate dehydrogenase | L-Glutamate 5-semialdehyde + H2O + NAD+ => L-glutamate + 2 H+ + NADH | cytosol | 1.5.1.12 | BD72_RS18275 | -

Genes: BD72_RS09290, BD72_RS16180, 868210.3.2915.peg, WP_000111269.1, BD72_RS07820, 868210.3.4651_18.peg, BD72_RS15360, WP_000978649.1, WP_001295380.1, 868210.3.2219_8.peg, BD72_RS09445, 868210.3.1922.peg, 868210.3.574.peg, BD72_RS09385, BD72_RS06310, BD72_RS06315, 868210.3.4807.peg, 868210.3.3896_1.peg, 868210.3.3897_2.peg, BD72_RS18275